Biosynthesis of cofactors - Candidatus Falkowbacteria bacterium NC_groundwater_1683_Pr3_B-0.1um_40_26
KEGG pathway fbn01240
Organism: Candidatus Falkowbacteria bacterium NC_groundwater_1683_Pr3_B-0.1um_40_26 (Prokaryotes > Bacteria > Bacteria incertae sedis > Bacteria candidate phyla)
The steps and any description are KEGG's general ones. This genome's genes are matched to them by orthology.
Only part of this genome's gene assignments is listed here.
Class: Pathway map

Reactions
3-Ketoglutaryl-[acp] methyl ester => 3-Hydroxyglutaryl-[acp] methyl ester. 3-Ketoglutaryl-[acp] methyl ester + NADPH + H+ <=> 3-Hydroxyglutaryl-[acp] methyl ester + NADP+ (R10116, EC 1.1.1.100). Catalysed by 3-oxoacyl-[acyl-carrier protein] reductase: HY931_02165.
3-Ketopimeloyl-[acp] methyl ester => 3-Hydroxypimeloyl-[acp] methyl ester. 3-Ketopimeloyl-[acp] methyl ester + NADPH + H+ <=> 3-Hydroxypimeloyl-[acp] methyl ester + NADP+ (R10120, EC 1.1.1.100). Catalysed by 3-oxoacyl-[acyl-carrier protein] reductase: HY931_02165.
